Yersinia pestis Pestoides F (ModelSEED/ProjectNotebooks): One carbon pool by folate
Organism: Yersinia pestis Pestoides F
7 reactions and 5 genes.
The model file names no subsystems; reactions are grouped by the subsystem or pathway that their identifiers have in BiGG, VMH, KEGG or MetaCyc, so a group may be only a fragment of its pathway.

1. 5-methyltetrahydrofolate:NADP+ oxidoreductase, EC 1.5.1.20
   5-Methyltetrahydrofolate + NADP ⇌ NADPH + 5-10-Methylenetetrahydrofolate + H+  (cytosol)
   Genes: peg_3610 or peg_3713

2. 5,10-methylenetetrahydrofolate:NADP+ oxidoreductase, EC 1.5.1.5
   5-10-Methylenetetrahydrofolate + NADP ⇌ NADPH + 5-10-Methenyltetrahydrofolate  (cytosol)
   Genes: peg_2695

3. 5,10-Methenyltetrahydrofolate 5-hydrolase(decyclizing), EC 3.5.4.9
   H2O + 5-10-Methenyltetrahydrofolate ⇌ H+ + 10-Formyltetrahydrofolate  (cytosol)
   Genes: peg_2695

4. 5-methyltetrahydrofolate:NAD+ oxidoreductase, EC 1.5.1.20
   5-Methyltetrahydrofolate + NAD ⇌ 5-10-Methylenetetrahydrofolate + H+ + NADH  (cytosol)
   Genes: peg_3610 or peg_3713

5. 5-Formyltetrahydrofolate cyclo-ligase (ADP-forming), EC 6.3.3.2
   5-Formyltetrahydrofolate + ATP → Phosphate + ADP + 5-10-Methenyltetrahydrofolate  (cytosol)
   Genes: peg_758

6. 5,6,7,8-Tetrahydrofolate:NADP+ oxidoreductase, EC 1.5.1.3
   Tetrahydrofolate + NADP ⇌ NADPH + H+ + Dihydrofolate  (cytosol)
   Genes: peg_3099

7. Dihydrofolate:NADP+ oxidoreductase, EC 1.5.1.3
   Dihydrofolate + NADP ⇌ NADPH + H+ + Folate  (cytosol)
   Genes: peg_3099